2026093.4 (emmamglass/Gardnerella_Pangenome): Pyruvate metabolism
Organism: Bifidobacteriaceae bacterium NR016
4 reactions and 4 genes.
The model file names no subsystems; reactions are grouped by the subsystem or pathway that their identifiers have in BiGG, VMH, KEGG or MetaCyc, so a group may be only a fragment of its pathway.
Gene identifiers with a prefix, such as hde:HDEF_2129, appear to be sequence matches in KEGG and can belong to other species.

1. Glyoxalase Ii (rxn33079_c), EC 3.1.2.6
   (R)-S-Lactoylglutathione + H2O <-> GSH + D-Lactate + H+  (cytosol)
   Genes: hde:HDEF_2129

2. NTP:pyruvate O2-phosphotransferase (rxn01667_c), EC 2.7.1.40
   NTP + Pyruvate <-> NDP + Phosphoenolpyruvate + H+  (cytosol)
   Genes: gva:HMPREF0424_0607

3. Phosphoenolpyruvate Carboxylase (rxn32421_c), EC 4.1.1.31
   H2O + CO2 + Phosphoenolpyruvate <-> Oxaloacetate + Phosphate + H+  (cytosol)
   Genes: gva:HMPREF0424_0018

4. Pyruvate Formate Lyase (rxn34258_c), EC 2.3.1.54
   CoA + Pyruvate <-> Acetyl-CoA + Formate  (cytosol)
   Genes: gva:HMPREF0424_0886